eco_living2 (igem2016-uoft-drylab/gol_FBA): Glutamate Metabolism
Organism: Escherichia coli str. K-12 substr. MG1655
6 reactions and 11 genes.

1. glutaminase (GLUNpp), EC 3.5.1.2
   L-Glutamine + H2O → Ammonium + L-Glutamate  (periplasm)
   Genes: ansB

2. glutamine synthetase (GLNS), EC 6.3.1.2
   Ammonium + L-Glutamate + ATP → H+ + L-Glutamine + ADP + Phosphate  (cytoplasm)
   Genes: glnA or puuA

3. glutaminase (GLUN), EC 3.5.1.2
   L-Glutamine + H2O → Ammonium + L-Glutamate  (cytoplasm)
   Genes: pabB or glsA or glsB

4. Glutamate Decarboxylase (GLUDC), EC 4.1.1.15
   H+ + L-Glutamate → 4-Aminobutanoate + CO2  (cytoplasm)
   Genes: gadA or gadB

5. glutamate dehydrogenase (NADP) (GLUDy), EC 1.4.1.4
   L-Glutamate + NADP+ + H2O ⇌ Ammonium + 2-Oxoglutarate + H+ + NADPH  (cytoplasm)
   Genes: gdhA

6. glutamate synthase (NADPH) (GLUSy), EC 1.4.1.13
   2-Oxoglutarate + H+ + L-Glutamine + NADPH → 2 L-Glutamate + NADP+  (cytoplasm)
   Genes: gltB and gltD

Genes: glnA, puuA, gadA, gadB, gdhA, pabB, glsA, glsB, ansB, gltB, gltD